Path2Models BMID000000140442: Cyanoamino acid metabolism
Organism: Bifidobacterium bifidum (strain S17)
2 reactions and 1 gene.
The model assigns no subsystems; reactions are grouped by the KEGG pathway of their KEGG reaction, so a group may be only a fragment of its pathway. Arrows are two-way because the pipeline did not curate directions.

1. L-Asparagine amidohydrolase, EC 3.5.1.1, 3.5.1.38, 3.5.5.4
   NH4(+) + L-aspartate(1-) ⇌ L-asparagine zwitterion + H2O  (intracellular)
   Genes: MetaCyc_GH1R_1189_MONOMER
   KEGG R00485

2. 5,10-Methylenetetrahydrofolate:glycine hydroxymethyltransferase, EC 2.1.2.1
   (6R)-5,10-methylenetetrahydrofolate + H2O + glycine ⇌ L-serine + (6S)-5,6,7,8-tetrahydrofolate  (intracellular)
   KEGG R00945